Sulfur cycle - Streptococcus suivaginalis
KEGG pathway ssuv01320
Organism: Streptococcus suivaginalis (Prokaryotes > Bacteria > Bacilli > Streptococcus)
The steps and any description are KEGG's general ones. This genome's genes are matched to them by orthology.
Only part of this genome's gene assignments is listed here.
Class: Pathway map

Sulfur is one of the six most common chemical elements CHNOPS that constitute living organisms. This map shows a biogeochemical cycle of sulfur compounds and how different microorganisms are responsible for chemical transformations under different environments including atmospheric, hydrospheric and lithospheric environments. Details of chemical reactions and responsible enzymes are shown in map00920 for Sulfur metabolism. Here chemical transformations are represented by KEGG modules, including sulfur reduction from elemental sulfur to hydrogen sulfide by sulfur-reducing bacteria and archaea, sulfide oxidation from hydrogen sulfide to elemental sulfur by sulfur-oxidizing phototrophs, sulfur oxidataion from thiosulfate to sulfate by sulfur-oxidizing chemotrophs, dissimilatory sulfate reduction by sulfate-reducing bacteria and archaea, and assimilatory sulfate reduction by both prokaryotes and eukaryotes excluding animals.

Reactions
- Hydrogen sulfide => L-Cysteine. O-Acetyl-L-serine + Hydrogen sulfide <=> L-Cysteine + Acetate (R00897, EC 2.5.1.47). Catalysed by cysteine synthase: cysK (PXH68_02095).

Modules complete in this genome
- Cysteine biosynthesis, serine => cysteine (M00021)
